Phosphoglycerolipid metabolism in an organism or community that the file does not name
Subsystem of BbigeminaBOND (maureencarey/paradigm), a genome-scale metabolic model of an organism or community that the file does not name. It holds 4 reactions.
The model file names no subsystems; reactions are grouped by the subsystem or pathway that their identifiers have in BiGG, VMH, KEGG or MetaCyc, so a group may be only a fragment of its pathway.

1. Glycerol-3-phosphate: acyl-ACP acyltransferase (18:1(9Z))
   Glycerol 3-phosphate + Cis-octadec-9-enoyl-[acyl-carrier protein] ((9Z)-n-C18:1) -> 1-octadec-9-enoyl-sn-glycerol 3-phosphate + Acyl carrier protein  (cytoplasm)

2. 1-9-Octadecenoyl-sn-glycerol-3-phosphate O-acyltransferase (16:0) (ACP Substrate)
   1-octadec-9-enoyl-sn-glycerol 3-phosphate + Palmitoyl-ACP (n-C16:0ACP) -> Acyl carrier protein + 1-(9Z)-octadecenoyl,2-hexadecanoyl-sn-glycerol 3-phosphate  (cytoplasm)

3. CDP-diacylglycerol synthase (18:1(9Z)/16:0)
   CTP + H+ + 1-(9Z)-octadecenoyl,2-hexadecanoyl-sn-glycerol 3-phosphate -> CDP-1-(11Z)-octadecenoyl,2-hexadecanoyl-sn-glycerol + Diphosphate  (cytoplasm)

4. 1-9-Octadecenoyl-sn-glycerol-3-phosphate O-acyltransferase (16:1(9Z)) (ACP Substrate)
   1-octadec-9-enoyl-sn-glycerol 3-phosphate + Cis-hexadec-9-enoyl-[acyl-carrier protein] (n-C16:1) -> Acyl carrier protein + 1-(9Z)-octadecenoyl,2-(9Z)-hexadecenoyl-sn-glycerol 3-phosphate  (cytoplasm)